One subsystem of AGORA2 Staphylococcus aureus subsp aureus DSM 20231, a genome-scale metabolic model of Staphylococcus aureus subsp aureus DSM 20231, version 2.01: 3 reactions and 3 genes.

- L-arabinitol + NADP+ <-> L-arabinose + H+ + NADPH in the cytosol. L-arabinitol:NADP oxidoreductase (EC 1.1.1.21), encoded by AA076_RS09095 or AA076_RS03475. MetaNetX MNXR757.
- L-Ribulose 5-phosphate <-> L-Xylulose 5-phosphate in the cytosol. L-ribulose-5-phosphate 3-epimerase (EC 5.1.3.22, 5.-.-.-), encoded by 1241616.3.682_38.peg. MetaNetX MNXR5347.
- H2O + 2 NAD+ + UDPglucose <-> 3 H+ + 2 NADH + UDP-D-glucuronate in the cytosol. UDPglucoseNAD+ oxidoreductase (EC 1.1.1.22), no gene assigned. MetaNetX MNXR70030.

Subsystem: Pentose and glucuronate interconversions